One subsystem of Ligilactobacillus_salivarius_MAG_01__testmultiplegenomes.RAST.fbamodel (TheMEMOLab/SalmonMicrobialGenomeAtlas_SMGA), a genome-scale metabolic model of Ligilactobacillus salivarius: 9 reactions and 10 genes.
The model file names no subsystems; reactions are grouped by the subsystem or pathway that their identifiers have in BiGG, VMH, KEGG or MetaCyc, so a group may be only a fragment of its pathway.

- H2O + N-Acetyl-D-glucosamine 6-phosphate ⇌ Acetate + D-Glucosamine phosphate in the cytosol_0. N-Acetyl-D-glucosamine-6-phosphate amidohydrolase (EC 3.5.1.25), encoded by Ligilactobacillus_salivarius_MAG_01__testmultiplegenomes.RAST.CDS.330.
- H2O + D-Glucosamine phosphate → NH3 + D-fructose-6-phosphate in the cytosol_0. D glucosamine 6 phosphate aminohydrolase ketol isomerizing (EC 3.5.99.6), encoded by Ligilactobacillus_salivarius_MAG_01__testmultiplegenomes.RAST.CDS.331 or Ligilactobacillus_salivarius_MAG_01__testmultiplegenomes.RAST.CDS.1341.
- D-Glucosamine1-phosphate ⇌ D-Glucosamine phosphate in the cytosol_0. D-Glucosamine 1-phosphate 1,6-phosphomutase (EC 5.4.2.10), encoded by Ligilactobacillus_salivarius_MAG_01__testmultiplegenomes.RAST.CDS.1164 or Ligilactobacillus_salivarius_MAG_01__testmultiplegenomes.RAST.CDS.1305.
- NADP + UDP-MurNAc ⇌ NADPH + H+ + UDP-N-acetylglucosamine enolpyruvate in the cytosol_0. UDP-N-acetylmuramate:NADP+ oxidoreductase (EC 1.1.1.158, 1.3.1.98), encoded by Ligilactobacillus_salivarius_MAG_01__testmultiplegenomes.RAST.CDS.1309.
- Acetyl-CoA + D-Glucosamine1-phosphate → CoA + H+ + N-Acetyl-D-glucosamine1-phosphate in the cytosol_0. Acetyl-CoA:D-glucosamine-1-phosphate N-acetyltransferase (EC 2.3.1.157), encoded by Ligilactobacillus_salivarius_MAG_01__testmultiplegenomes.RAST.CDS.1239 and Ligilactobacillus_salivarius_MAG_01__testmultiplegenomes.RAST.CDS.1239.
- UTP + N-Acetyl-D-glucosamine1-phosphate → PPi + UDP-N-acetylglucosamine in the cytosol_0. UTP:N-acetyl-alpha-D-glucosamine-1-phosphate uridylyltransferase (EC 2.7.7.23), encoded by Ligilactobacillus_salivarius_MAG_01__testmultiplegenomes.RAST.CDS.1239 and Ligilactobacillus_salivarius_MAG_01__testmultiplegenomes.RAST.CDS.1239.
- H2O + UDP-N-acetylglucosamine → UDP + N-Acetyl-D-mannosamine in the cytosol_0. UDP-N-acetyl-D-glucosamine 2-epimerase (EC 3.2.1.183, 5.1.3.14), encoded by Ligilactobacillus_salivarius_MAG_01__testmultiplegenomes.RAST.CDS.376.
- UDP-N-acetylglucosamine ⇌ UDP-N-acetyl-D-mannosamine in the cytosol_0. UDP-N-acetyl-D-glucosamine 2-epimerase (EC 5.1.3.14), encoded by Ligilactobacillus_salivarius_MAG_01__testmultiplegenomes.RAST.CDS.376.
- UDP-N-acetylglucosamine + Phosphoenolpyruvate → Phosphate + UDP-N-acetylglucosamine enolpyruvate in the cytosol_0. Phosphoenolpyruvate UDP N acetyl D glucosamine 1 carboxyvinyl transferase (EC 2.5.1.7), encoded by Ligilactobacillus_salivarius_MAG_01__testmultiplegenomes.RAST.CDS.1470 or Ligilactobacillus_salivarius_MAG_01__testmultiplegenomes.RAST.CDS.204.

Genes: Ligilactobacillus_salivarius_MAG_01__testmultiplegenomes.RAST.CDS.376, Ligilactobacillus_salivarius_MAG_01__testmultiplegenomes.RAST.CDS.330, Ligilactobacillus_salivarius_MAG_01__testmultiplegenomes.RAST.CDS.331, Ligilactobacillus_salivarius_MAG_01__testmultiplegenomes.RAST.CDS.1341, Ligilactobacillus_salivarius_MAG_01__testmultiplegenomes.RAST.CDS.1309, Ligilactobacillus_salivarius_MAG_01__testmultiplegenomes.RAST.CDS.1470, Ligilactobacillus_salivarius_MAG_01__testmultiplegenomes.RAST.CDS.204, Ligilactobacillus_salivarius_MAG_01__testmultiplegenomes.RAST.CDS.1239, Ligilactobacillus_salivarius_MAG_01__testmultiplegenomes.RAST.CDS.1164, Ligilactobacillus_salivarius_MAG_01__testmultiplegenomes.RAST.CDS.1305

Subsystem: Amino sugar and nucleotide sugar metabolism